Pathway: Cell cycle - Caulobacter - Wolbachia endosymbiont of Drosophila mauritiana
KEGG pathway wdm04112
Organism: Wolbachia endosymbiont of Drosophila mauritiana (Prokaryotes > Bacteria > Alphaproteobacteria > Wolbachia)
Projected from a reference pathway through KEGG orthologs, so not all of it need apply to this organism.
Class: Cellular Processes > Cell growth and death

Cell cycle progression of Caulobacter crescentus is implemented by an elaborate transcriptional regulatory network. During the life cycle, Caulobacter divides asymmetrically producing two distinct cell types with specialized development programs. The sessile stalked cell immediately initiates a new round of division cycle, whereas the motile swarmer cell remains in the G1 phase for a defined interval before differentiating into the stalked cell and entering into the S phase. The division process is centered around three master regulator proteins, DnaA, GcrA, and CtrA. DnaA and GcrA together drive the synthesis of proteins needed to complete DNA replication. CtrA controls the transcription of a diverse group of genes, which are required for essential morphological, metabolic, and cell cycle events.

Interactions and regulation (reference wiring, genes placed by orthology)
EJB00_05810 [pleC] activates EJB00_03325 [pleD] by phosphorylation.
dnaA induces expression of EJB00_04010 [dnaB].

Genes
EJB00_04990: endopeptidase La [K01338; EC 3.4.21.53]
clpP (EJB00_04980): ATP-dependent Clp endopeptidase proteolytic subunit ClpP [K01358; EC 3.4.21.92]
dnaA (EJB00_03845): chromosomal replication initiator protein DnaA [K02313]
EJB00_04010: replicative DNA helicase [K02314; EC 5.6.2.3]
EJB00_03325: PleD family two-component system response regulator [K02488; EC 2.7.7.65]
EJB00_00645: UDP-N-acetylglucosamine--N-acetylmuramyl-(pentapeptide) pyrophosphoryl-undecaprenol N-acetylglucosamine transferase [K02563; EC 2.4.1.227]
ftsZ (EJB00_05015): cell division protein FtsZ [K03531]
clpX (EJB00_04985): ATP-dependent Clp protease ATP-binding subunit ClpX [K03544]
EJB00_03085: FtsQ-type POTRA domain-containing protein [K03589]
ftsA (EJB00_00105): cell division protein FtsA [K03590]
EJB00_05810: sensor histidine kinase [K07716; EC 2.7.13.3]
rseP (EJB00_00840): RIP metalloprotease RseP [K11749; EC 3.4.24.-]
